Mergem of Model Exported from COBRA Toolbox translated to bigg (mergem v1.1.0) (felipeg210303/Bacillus_GEMs_Paper): Metabolism of xenobiotics by cytochrome P450
Organism: Bacillus subtilis subsp. subtilis str. 168
5 reactions and 3 genes.
The model file names no subsystems; reactions are grouped by the subsystem or pathway that their identifiers have in BiGG, VMH, KEGG or MetaCyc, so a group may be only a fragment of its pathway.

1. R09406
   AflatoxinM1 + H+|h+ + NADPH|TPNH|Nicotinamide adenine dinucleotide phosphate - reduced|Nicotinamideadeninedinucleotidephosphate-reduced|nadph + Oxygen|O2|o2|dioxygen -> Aflatoxin-M1-8,9-epoxide + H2O|Water|HO-|OH-|h2o + NADP+|NADP|Nicotinamide adenine dinucleotide phosphate|beta-Nicotinamide adenine dinucleotide phosphate|TPN|Triphosphopyridine nucleotide|Nicotinamide adenine dinucleotide phosphate -|Nicotinamideadeninedinucleotidephosphate|nadp  (unknown or cytosol or extracellular)
   Genes: cypD [BSU07250] or cypB [BSU27160]

2. Epoxide hydrolase (EC 3.3.2.9)
   H2O|Water|HO-|OH-|h2o + (1R,2S)-Naphthalene 1,2-oxide|(1R,2S)-Naphthalene epoxide <-> 1,2-Dihydronaphthalene-1,2-diol  (unknown or cytosol or extracellular)
   Genes: ephM [BSU08590]

3. Epoxide hydrolase (EC 3.3.2.9)
   (1S,2R)-Naphthalene 1,2-oxide|(1S,2R)-Naphthalene epoxide + H2O|Water|HO-|OH-|h2o <-> 1,2-Dihydronaphthalene-1,2-diol  (unknown or cytosol or extracellular)
   Genes: ephM [BSU08590]

4. Epoxide hydrolase (EC 3.3.2.9)
   1-Nitronaphthalene-5,6-oxide + H2O|Water|HO-|OH-|h2o <-> 1-Nitro-5,6-dihydroxy-dihydronaphthalene|1,2-Dihydro-5-nitro-1,2-naphthalenediol  (unknown or cytosol or extracellular)
   Genes: ephM [BSU08590]

5. Epoxide hydrolase (EC 3.3.2.9)
   Benzo[a]pyrene-7,8-oxide|Benzo[a]pyrene-7,8-epoxide + H2O|Water|HO-|OH-|h2o <-> Benzo[a]pyrene-7,8-diol|Benzo[a]pyrene-7,8-dihydrodiol  (unknown or cytosol or extracellular)
   Genes: ephM [BSU08590]

Genes: ephM, cypD, cypB